# Nucleotide metabolism - Xylella fastidiosa M23
KEGG pathway xfn01232
Organism: Xylella fastidiosa M23 (Prokaryotes > Bacteria > other Gammaproteobacteria > Xylella)
Derived from the reference map by orthology, which does not show that the pathway is active here.
Class: Pathway map

[Deoxyribonucleotide biosynthesis, ADP/GDP/CDP/UDP => dATP/dGTP/dCTP/dUTP (module M00053, complete in this genome)]
1) ADP => dADP. dADP + Thioredoxin disulfide + H2O <=> Thioredoxin + ADP (R02017, EC 1.17.4.1). Catalysed by ribonucleoside-diphosphate reductase alpha chain: XfasM23_0474; ribonucleoside-diphosphate reductase beta chain: XfasM23_0475.
2) dADP <=> dATP. ATP + dADP <=> ADP + dATP (R01137, EC 2.7.4.6). Catalysed by nucleoside-diphosphate kinase: XfasM23_1717.
3) New starting compound: GDP => dGDP. dGDP + Thioredoxin disulfide + H2O <=> GDP + Thioredoxin (R02019, EC 1.17.4.1). Catalysed by ribonucleoside-diphosphate reductase alpha chain: XfasM23_0474; ribonucleoside-diphosphate reductase beta chain: XfasM23_0475.
4) dGDP <=> dGTP. ATP + dGDP <=> ADP + dGTP (R01857, EC 2.7.4.6). Catalysed by nucleoside-diphosphate kinase: XfasM23_1717.
5) New starting compound: CDP => dCDP. dCDP + Thioredoxin disulfide + H2O <=> Thioredoxin + CDP (R02024, EC 1.17.4.1). Catalysed by ribonucleoside-diphosphate reductase alpha chain: XfasM23_0474; ribonucleoside-diphosphate reductase beta chain: XfasM23_0475.
6) dCDP <=> dCTP. ATP + dCDP <=> ADP + dCTP (R02326, EC 2.7.4.6). Catalysed by nucleoside-diphosphate kinase: XfasM23_1717.
7) New starting compound: UDP <=> dUDP. dUDP + Thioredoxin disulfide + H2O <=> Thioredoxin + UDP (R02018, EC 1.17.4.1). Catalysed by ribonucleoside-diphosphate reductase alpha chain: XfasM23_0474; ribonucleoside-diphosphate reductase beta chain: XfasM23_0475.
8) dUDP <=> dUTP. ATP + dUDP <=> ADP + dUTP (R02331, EC 2.7.4.6). Catalysed by nucleoside-diphosphate kinase: XfasM23_1717.

[Pyrimidine deoxyribonucleotide biosynthesis, UDP => dTTP (module M00938, complete in this genome)]
1) UDP <=> dUDP. Reaction R02018 (XfasM23_0474, XfasM23_0475), as in step 7 of module M00053.
2) dUDP <=> dUTP. Reaction R02331 (XfasM23_1717), as in step 8 of module M00053.
3) dUTP => dUMP. dUTP + H2O <=> dUMP + Diphosphate (R02100, EC 3.6.1.23). Catalysed by dUTP diphosphatase: XfasM23_0112.
4) dUMP => dTMP. dUMP + 5,10-Methylenetetrahydrofolate <=> Dihydrofolate + dTMP (R02101, EC 2.1.1.45). Catalysed by thymidylate synthase: XfasM23_1449.
5) dTMP => dTDP. ATP + dTMP <=> ADP + dTDP (R02094, EC 2.7.4.9). Catalysed by dTMP kinase: XfasM23_1654.
6) dTDP <=> dTTP. ATP + dTDP <=> ADP + dTTP (R02093, EC 2.7.4.6). Catalysed by nucleoside-diphosphate kinase: XfasM23_1717.

[Guanine ribonucleotide biosynthesis, IMP => GDP,GTP (module M00050, complete in this genome)]
1) IMP => Xanthosine 5'-phosphate. IMP + NAD+ + H2O <=> Xanthosine 5'-phosphate + NADH + H+ (R01130, EC 1.1.1.205). Catalysed by IMP dehydrogenase: XfasM23_1532.
2) Xanthosine 5'-phosphate => GMP. ATP + Xanthosine 5'-phosphate + Ammonia <=> AMP + Diphosphate + GMP (R01230, EC 6.3.5.2). Catalysed by GMP synthase (glutamine-hydrolysing): XfasM23_1531, XfasM23_1670. Alternatively: ATP + Xanthosine 5'-phosphate + L-Glutamine + H2O <=> AMP + Diphosphate + GMP + L-Glutamate (R01231, EC 6.3.5.2). Catalysed by GMP synthase (glutamine-hydrolysing): XfasM23_1531, XfasM23_1670.
3) GMP <=> GDP. ATP + GMP <=> ADP + GDP (R00332, EC 2.7.4.8). Catalysed by guanylate kinase: XfasM23_0756.
4) GDP <=> GTP. ATP + GDP <=> ADP + GTP (R00330, EC 2.7.4.6). Catalysed by nucleoside-diphosphate kinase: XfasM23_1717.

[Pyrimidine ribonucleotide biosynthesis, UMP => UDP/UTP,CDP/CTP (module M00052, complete in this genome)]
1) UMP <=> UDP. ATP + UMP <=> ADP + UDP (R00158, EC 2.7.4.22). Catalysed by uridylate kinase: XfasM23_0332.
2) UDP <=> UTP. ATP + UDP <=> ADP + UTP (R00156, EC 2.7.4.6). Catalysed by nucleoside-diphosphate kinase: XfasM23_1717.
3) UTP => CTP. ATP + UTP + Ammonia <=> ADP + Orthophosphate + CTP (R00571, EC 6.3.4.2). Catalysed by CTP synthase: XfasM23_0566. Alternatively: ATP + UTP + L-Glutamine + H2O <=> ADP + Orthophosphate + CTP + L-Glutamate (R00573, EC 6.3.4.2). Catalysed by CTP synthase: XfasM23_0566.
4) CTP <=> CDP. ATP + CDP <=> ADP + CTP (R00570, EC 2.7.4.6). Catalysed by nucleoside-diphosphate kinase: XfasM23_1717.

[Adenine ribonucleotide biosynthesis, IMP => ADP,ATP (module M00049, complete in this genome)]
1) IMP => N6-(1,2-Dicarboxyethyl)-AMP. GTP + IMP + L-Aspartate <=> GDP + Orthophosphate + N6-(1,2-Dicarboxyethyl)-AMP (R01135, EC 6.3.4.4). Catalysed by adenylosuccinate synthase: XfasM23_1719.
2) N6-(1,2-Dicarboxyethyl)-AMP => AMP. N6-(1,2-Dicarboxyethyl)-AMP <=> Fumarate + AMP (R01083, EC 4.3.2.2). Catalysed by adenylosuccinate lyase: XfasM23_0805.
3) AMP <=> ADP. ATP + AMP <=> 2 ADP (R00127, EC 2.7.4.3). Catalysed by adenylate kinase: XfasM23_0210.
4) ADP <=> ATP. ATP + NDP <=> ADP + Nucleoside triphosphate (R00331, EC 2.7.4.6). Catalysed by nucleoside-diphosphate kinase: XfasM23_1717.

[Adenine ribonucleotide degradation, AMP => Urate (module M00958, partly present)]
1) AMP => IMP. Reaction R00181. No gene is listed for this step.
2) IMP => Inosine. IMP + H2O <=> Inosine + Orthophosphate (R01126, EC 3.1.3.5). Catalysed by 5'-nucleotidase: XfasM23_0831; 5'/3'-nucleotidase: XfasM23_1918.
3) From the substrate of step 1: AMP => Adenosine. AMP + H2O <=> Adenosine + Orthophosphate (R00183, EC 3.1.3.5). Catalysed by 5'-nucleotidase: XfasM23_0831; 5'/3'-nucleotidase: XfasM23_1918.
4) Adenosine => Inosine. Adenosine + H2O <=> Inosine + Ammonia (R01560, EC 3.5.4.4). Catalysed by purine-nucleoside/S-methyl-5'-thioadenosine phosphorylase / adenosine deaminase: XfasM23_1855.
5) Inosine <=> Hypoxanthine. Inosine + Orthophosphate <=> Hypoxanthine + alpha-D-Ribose 1-phosphate (R01863, EC 2.4.2.1). Catalysed by purine-nucleoside/S-methyl-5'-thioadenosine phosphorylase / adenosine deaminase: XfasM23_1855.
6) Hypoxanthine => Xanthine. Reaction R01768 or R01769. No gene is listed for this step.
7) Xanthine => Urate. Reaction R02103 or R02107. No gene is listed for this step.

[Guanine ribonucleotide degradation, GMP => Urate (module M00959, partly present)]
1) GMP => Guanosine. GMP + H2O <=> Guanosine + Orthophosphate (R01227, EC 3.1.3.5). Catalysed by 5'-nucleotidase: XfasM23_0831; 5'/3'-nucleotidase: XfasM23_1918.
2) Guanosine <=> Guanine. Guanosine + Orthophosphate <=> Guanine + alpha-D-Ribose 1-phosphate (R02147, EC 2.4.2.1). Catalysed by purine-nucleoside/S-methyl-5'-thioadenosine phosphorylase / adenosine deaminase: XfasM23_1855.
3) Guanine => Xanthine. Reaction R01676. No gene is listed for this step.
4) Xanthine => Urate. Reaction R02103 or R02107. No gene is listed for this step.

[Further reactions]
* AMP => Adenine. AMP + H2O <=> Adenine + D-Ribose 5-phosphate (R00182, EC 3.2.2.4). Catalysed by pyrimidine/purine-5'-nucleotide nucleosidase: XfasM23_1708.
* Hypoxanthine => IMP. IMP + Diphosphate <=> Hypoxanthine + 5-Phospho-alpha-D-ribose 1-diphosphate (R01132, EC 2.4.2.8). Catalysed by hypoxanthine phosphoribosyltransferase: XfasM23_1467.
* dGMP => Deoxyguanosine. dGMP + H2O <=> Deoxyguanosine + Orthophosphate (R01968, EC 3.1.3.5). Catalysed by 5'-nucleotidase: XfasM23_0831; 5'/3'-nucleotidase: XfasM23_1918.
* Guanine => GMP. GMP + Diphosphate <=> Guanine + 5-Phospho-alpha-D-ribose 1-diphosphate (R01229, EC 2.4.2.8). Catalysed by hypoxanthine phosphoribosyltransferase: XfasM23_1467.
* dGMP <=> dGDP. ATP + dGMP <=> ADP + dGDP (R02090, EC 2.7.4.8). Catalysed by guanylate kinase: XfasM23_0756.
* CMP => Cytosine. CMP + H2O <=> Cytosine + D-Ribose 5-phosphate (R00510, EC 3.2.2.10). Catalysed by pyrimidine/purine-5'-nucleotide nucleosidase: XfasM23_1708.
* UMP => Uridine. UMP + H2O <=> Uridine + Orthophosphate (R00963, EC 3.1.3.5). Catalysed by 5'-nucleotidase: XfasM23_0831; 5'/3'-nucleotidase: XfasM23_1918.
* UMP => Uracil. UMP + H2O <=> Uracil + D-Ribose 5-phosphate (R12955, EC 3.2.2.10). Catalysed by pyrimidine/purine-5'-nucleotide nucleosidase: XfasM23_1708.
* CMP => Cytidine. CMP + H2O <=> Cytidine + Orthophosphate (R00511, EC 3.1.3.5). Catalysed by 5'-nucleotidase: XfasM23_0831; 5'/3'-nucleotidase: XfasM23_1918.
* CMP <=> CDP. ATP + CMP <=> ADP + CDP (R00512, EC 2.7.4.25). Catalysed by CMP/dCMP kinase: XfasM23_1541.
* dUMP => dUDP. ATP + dUMP <=> ADP + dUDP (R02098, EC 2.7.4.9). Catalysed by dTMP kinase: XfasM23_1654.
* dUMP => Deoxyuridine. dUMP + H2O <=> Deoxyuridine + Orthophosphate (R02102, EC 3.1.3.5). Catalysed by 5'-nucleotidase: XfasM23_0831; 5'/3'-nucleotidase: XfasM23_1918.
* dCMP => Deoxycytidine. dCMP + H2O <=> Deoxycytidine + Orthophosphate (R01664, EC 3.1.3.5). Catalysed by 5'-nucleotidase: XfasM23_0831; 5'/3'-nucleotidase: XfasM23_1918.
* dCMP <=> dCDP. ATP + dCMP <=> ADP + dCDP (R01665, EC 2.7.4.25). Catalysed by CMP/dCMP kinase: XfasM23_1541.
* dCTP => dUTP. dCTP + H2O <=> dUTP + Ammonia (R02325, EC 3.5.4.13). Catalysed by dCTP deaminase: XfasM23_2000.
* dTMP => Thymidine. dTMP + H2O <=> Thymidine + Orthophosphate (R01569, EC 3.1.3.5). Catalysed by 5'-nucleotidase: XfasM23_0831; 5'/3'-nucleotidase: XfasM23_1918.
* dTMP => Thymine. dTMP + H2O <=> Thymine + 2-Deoxy-D-ribose 1-phosphate (R12956, EC 3.2.2.10). Catalysed by pyrimidine/purine-5'-nucleotide nucleosidase: XfasM23_1708.
* dTTP => dTMP. dTTP + H2O <=> dTMP + Diphosphate (R11323, EC 3.6.1.9, 3.6.1.-). Catalysed by nucleoside triphosphate diphosphatase: XfasM23_0139; nucleoside triphosphate pyrophosphatase: XfasM23_0408.
* Adenosine <=> Adenine. Adenosine + Orthophosphate <=> Adenine + alpha-D-Ribose 1-phosphate (R01561, EC 2.4.2.1). Catalysed by purine-nucleoside/S-methyl-5'-thioadenosine phosphorylase / adenosine deaminase: XfasM23_1855.
* Xanthine => Xanthosine 5'-phosphate. Xanthosine 5'-phosphate + Diphosphate <=> Xanthine + 5-Phospho-alpha-D-ribose 1-diphosphate (R02142, EC 2.4.2.8). Catalysed by hypoxanthine phosphoribosyltransferase: XfasM23_1467.
* Xanthosine 5'-phosphate => Xanthosine. Xanthosine 5'-phosphate + H2O <=> Xanthosine + Orthophosphate (R02719, EC 3.1.3.5). Catalysed by 5'-nucleotidase: XfasM23_0831; 5'/3'-nucleotidase: XfasM23_1918.
* ATP => AMP. ATP + H2O <=> AMP + Diphosphate (R00087, EC 3.6.1.9). Catalysed by nucleoside triphosphate diphosphatase: XfasM23_0139.
* GTP => GMP. GTP + H2O <=> GMP + Diphosphate (R00426, EC 3.6.1.9). Catalysed by nucleoside triphosphate diphosphatase: XfasM23_0139.
* UTP => UMP. UTP + H2O <=> UMP + Diphosphate (R00662, EC 3.6.1.9, 3.6.1.-). Catalysed by nucleoside triphosphate diphosphatase: XfasM23_0139; nucleoside triphosphate pyrophosphatase: XfasM23_0408.
* CTP => CMP. CTP + H2O <=> CMP + Diphosphate (R00515, EC 3.6.1.9, 3.6.1.-). Catalysed by nucleoside triphosphate diphosphatase: XfasM23_0139; nucleoside triphosphate pyrophosphatase: XfasM23_0408.
* XTP => Xanthosine 5'-phosphate. XTP + H2O <=> Xanthosine 5'-phosphate + Diphosphate (R02720, EC 3.6.1.66). Catalysed by XTP/dITP diphosphohydrolase: XfasM23_0759.
* dIDP <=> dITP. ATP + dIDP <=> ADP + dITP (R03530, EC 2.7.4.6). Catalysed by nucleoside-diphosphate kinase: XfasM23_1717.
* dITP => 2'-Deoxyinosine 5'-phosphate. dITP + H2O <=> 2'-Deoxyinosine 5'-phosphate + Diphosphate (R03531, EC 3.6.1.66). Catalysed by XTP/dITP diphosphohydrolase: XfasM23_0759.
* 2'-Deoxyinosine 5'-phosphate => Deoxyinosine. 2'-Deoxyinosine 5'-phosphate + H2O <=> Deoxyinosine + Orthophosphate (R12958, EC 3.1.3.5). Catalysed by 5'-nucleotidase: XfasM23_0831; 5'/3'-nucleotidase: XfasM23_1918.
* IDP <=> ITP. ATP + IDP <=> ADP + ITP (R00722, EC 2.7.4.6). Catalysed by nucleoside-diphosphate kinase: XfasM23_1717.
* dAMP <=> dADP. ATP + dAMP <=> ADP + dADP (R01547, EC 2.7.4.3). Catalysed by adenylate kinase: XfasM23_0210.
* dAMP => Deoxyadenosine. dAMP + H2O <=> Deoxyadenosine + Orthophosphate (R02088, EC 3.1.3.5). Catalysed by 5'-nucleotidase: XfasM23_0831; 5'/3'-nucleotidase: XfasM23_1918.

[Modules complete in this genome]
* Adenine ribonucleotide biosynthesis, IMP => ADP,ATP (M00049)
* Guanine ribonucleotide biosynthesis, IMP => GDP,GTP (M00050)
* Pyrimidine ribonucleotide biosynthesis, UMP => UDP/UTP,CDP/CTP (M00052)
* Deoxyribonucleotide biosynthesis, ADP/GDP/CDP/UDP => dATP/dGTP/dCTP/dUTP (M00053)
* Pyrimidine deoxyribonucleotide biosynthesis, UDP => dTTP (M00938)
